One subsystem of m9-EX_glc_e:7.44Context_Model (extrevaro/e-merlin), a genome-scale metabolic model of Pseudomonas putida KT2440: 13 reactions and 20 genes.
The model file names no subsystems; reactions are grouped by the subsystem or pathway that their identifiers have in BiGG, VMH, KEGG or MetaCyc, so a group may be only a fragment of its pathway.

reaction | equation | compartment | EC | gene rule | PMID
Enolase | D-Glycerate 2-phosphate ⇌ H2O + Phosphoenolpyruvate | cytosol | 4.2.1.11 | PP_1612 | -
Pyruvate kinase | ADP C10H12N5O10P2 + H+ + Phosphoenolpyruvate → ATP C10H12N5O13P3 + Pyruvate | cytosol | 2.7.1.40 | PP_1362 or PP_4301 | -
Pyruvate dehydrogenase | CoA + NAD+ + Pyruvate → Acetyl-CoA + CO2 + NADH | cytosol | 1.2.1, 1.2.1.51, 1.2.4.1 | (PP_0338 and PP_0339 and PP_4187) or (PP_0338 and PP_0339 and PP_5366) | -
Phosphoenolpyruvate synthase | ATP C10H12N5O13P3 + H2O + Pyruvate → AMP C10H12N5O7P + 2 H+ + Phosphoenolpyruvate + Phosphate | cytosol | 2.7.9.2 | PP_2082 | -
Fructose-bisphosphate aldolase | D-Fructose 1,6-bisphosphate ⇌ Dihydroxyacetone phosphate + Glyceraldehyde 3-phosphate | cytosol | 4.1.2.13 | PP_4960 | -
Triose-phosphate isomerase | Dihydroxyacetone phosphate ⇌ Glyceraldehyde 3-phosphate | cytosol | 5.3.1.1 | PP_4715 | -
Glyceraldehyde-3-phosphate dehydrogenase | Glyceraldehyde 3-phosphate + NAD+ + Phosphate ⇌ 3-Phospho-D-glyceroyl phosphate + H+ + NADH | cytosol | 1.2.1.12, 1.2.1.59 | PP_1009 or PP_2149 | -
Phosphoglycerate kinase | 3-Phospho-D-glycerate + ATP C10H12N5O13P3 ⇌ 3-Phospho-D-glyceroyl phosphate + ADP C10H12N5O10P2 | cytosol | 2.7.2.3 | PP_4963 | -
Glyceraldehyde-3-phosphate dehydrogenase (NAD(P)+) (phosphorylating) | 3-Phospho-D-glyceroyl phosphate + H+ + NADPH ⇌ Glyceraldehyde 3-phosphate + NADP+ + Phosphate | cytosol | 1.2.1.13, 1.2.1.59 | PP_0665 or PP_3443 | -
Fructose-bisphosphatase | D-Fructose 1,6-bisphosphate + H2O → D-Fructose 6-phosphate + Phosphate | cytosol | 3.1.3.11 | PP_5040 | -
Glucose-6-phosphate isomerase | D-Glucose 6-phosphate ⇌ D-Fructose 6-phosphate | cytosol | 5.3.1.9 | PP_1808 or PP_4701 | -
Hexokinase (D-glucose:ATP) | ATP C10H12N5O13P3 + D-Glucose → ADP C10H12N5O10P2 + D-Glucose 6-phosphate + H+ | cytosol | 2.7.1.1, 2.7.1.2 | PP_1011 | -
Phosphoglycerate mutase | D-Glycerate 2-phosphate ⇌ 3-Phospho-D-glycerate | cytosol | 5.4.2.1, 5.4.2.11, 5.4.2.12 | PP_5056 | -

Subsystem: Glycolysis / Gluconeogenesis